Glycine and Serine Metabolism in Saccharomyces cerevisiae S288C
Subsystem of lgmncmodiMM904_NADcorrected_1127_MTHFDi (tlawrence3/Tasmanian-Devil), a genome-scale metabolic model of Saccharomyces cerevisiae S288C. It holds 8 reactions and 13 genes.
The model file names no subsystems; reactions are grouped by the subsystem or pathway that their identifiers have in BiGG, VMH, KEGG or MetaCyc, so a group may be only a fragment of its pathway.

1. Alanine glyoxylate aminotransferase  irreversible (AGTi), EC 2.6.1.44
   L_Alanine + Glyoxylate -> Glycine + Pyruvate  (cytosol)
   Genes: AGX1

2. Glycine hydroxymethyltransferase, reversible (GHMT2r), EC 2.1.2.1
   L_Serine + 5 6 7 8 Tetrahydrofolate <-> Glycine + 5 10 Methylenetetrahydrofolate  (cytosol)
   Genes: SHM2

3. Glycine cleavage system  mitochondrial (GLYCLm), EC 1.4.4.2, 1.8.1.4, 2.1.2.10
   Glycine + 5 6 7 8 Tetrahydrofolate -> CO2 + 5 10 Methylenetetrahydrofolate  (mitochondrion)
   Genes: GCV1 and GCV2 and GCV3 and LPD1

4. Homoserine dehydrogenase  NADH   irreversible (HSDxi), EC 1.1.1.3
   L Aspartate 4 semialdehyde -> L_Homoserine  (cytosol)
   Genes: HOM6

5. Phosphoglycerate dehydrogenase (PGCD), EC 1.1.1.95
   3 Phospho D glycerate -> 3_Phosphohydroxypyruvate  (cytosol)
   Genes: SER3 or SER33

6. Phosphoserine transaminase (PSERT), EC 2.6.1.52
   3_Phosphohydroxypyruvate + L_Glutamate -> 2_Oxoglutarate + O Phospho L serine  (cytosol)
   Genes: SER1

7. Phosphoserine phosphatase (L-serine) (PSP_L), EC 3.1.3.3
   O Phospho L serine -> L_Serine  (cytosol)
   Genes: SER2

8. L-serine deaminase (SERD_L), EC 4.3.1.15, 4.3.1.17, 4.3.1.19
   L_Serine -> Pyruvate  (cytosol)
   Genes: CHA1 or SDL1